Pathway: Metabolic pathways - Rhinopithecus roxellana (golden snub-nosed monkey) (part 2 of 15)
KEGG pathway rro01100
Organism: Rhinopithecus roxellana (golden snub-nosed monkey) (Eukaryotes > Animals > Mammals > Primates)
Genes are placed on KEGG's reference pathway by orthology. The organism may not use every step.

[Fatty acid elongation in mitochondria (module M00085, complete in this genome)]
2) 3-Oxoacyl-CoA => (3S)-3-Hydroxyacyl-CoA. (3S)-3-Hydroxyacyl-CoA + NAD+ <=> 3-Oxoacyl-CoA + NADH + H+ (R01778, EC 1.1.1.211, 1.1.1.35). Catalysed by 3-hydroxyacyl-CoA dehydrogenase: HADH; enoyl-CoA hydratase / long-chain 3-hydroxyacyl-CoA dehydrogenase: HADHA.
3) (3S)-3-Hydroxyacyl-CoA => trans-2,3-Dehydroacyl-CoA. (3S)-3-Hydroxyacyl-CoA <=> trans-2,3-Dehydroacyl-CoA + H2O (R02685, EC 4.2.1.17). Catalysed by enoyl-CoA hydratase: ECHS1; enoyl-CoA hydratase / long-chain 3-hydroxyacyl-CoA dehydrogenase: HADHA.
4) trans-2,3-Dehydroacyl-CoA => Acyl-CoA. Acyl-CoA + NADP+ <=> trans-2,3-Dehydroacyl-CoA + NADPH + H+ (R07162, EC 1.3.1.38). Catalysed by mitochondrial enoyl-[acyl-carrier protein] reductase / trans-2-enoyl-CoA reductase: MECR.
5) From the substrate of step 1: Butanoyl-CoA + Acetyl-CoA <=> 3-Oxohexanoyl-CoA. Reaction R01177 (ACAT1, ACAT2, ACAA2, HADHB, ACAA1), as in step 24 of module M00087.
6) 3-Oxohexanoyl-CoA <=> (S)-Hydroxyhexanoyl-CoA. Reaction R04748 (HADH, EHHADH, HADHA), as in step 23 of module M00087.
7) (S)-Hydroxyhexanoyl-CoA <=> trans-Hex-2-enoyl-CoA. Reaction R04749 (ECHS1, EHHADH, HADHA), as in step 22 of module M00087.
8) trans-Hex-2-enoyl-CoA <=> Hexanoyl-CoA. trans-Hex-2-enoyl-CoA + NADPH + H+ <=> Hexanoyl-CoA + NADP+ (R06985, EC 1.3.1.38). Catalysed by mitochondrial enoyl-[acyl-carrier protein] reductase / trans-2-enoyl-CoA reductase: MECR.
9) Hexanoyl-CoA + Acetyl-CoA <=> 3-Oxooctanoyl-CoA. Reaction R04747 (ACAA2, HADHB, ACAA1), as in step 20 of module M00087.
10) 3-Oxooctanoyl-CoA <=> (S)-3-Hydroxyoctanoyl-CoA. Reaction R04745 (HADH, EHHADH, HADHA), as in step 19 of module M00087.
11) (S)-3-Hydroxyoctanoyl-CoA <=> trans-Oct-2-enoyl-CoA. Reaction R04746 (ECHS1, EHHADH, HADHA), as in step 18 of module M00087.
12) trans-Oct-2-enoyl-CoA <=> Octanoyl-CoA. Octanoyl-CoA + NADP+ <=> trans-Oct-2-enoyl-CoA + NADPH + H+ (R03776, EC 1.3.1.38). Catalysed by mitochondrial enoyl-[acyl-carrier protein] reductase / trans-2-enoyl-CoA reductase: MECR.
13) Octanoyl-CoA + Acetyl-CoA <=> 3-Oxodecanoyl-CoA. Reaction R03778 (ACAA2, HADHB, ACAA1), as in step 16 of module M00087.
14) 3-Oxodecanoyl-CoA <=> (S)-Hydroxydecanoyl-CoA. Reaction R04743 (HADH, EHHADH, HADHA), as in step 15 of module M00087.
15) (S)-Hydroxydecanoyl-CoA <=> trans-Dec-2-enoyl-CoA. Reaction R04744 (ECHS1, EHHADH, HADHA), as in step 14 of module M00087.
16) trans-Dec-2-enoyl-CoA <=> Decanoyl-CoA. Decanoyl-CoA + NADP+ <=> trans-Dec-2-enoyl-CoA + NADPH + H+ (R04753, EC 1.3.1.38). Catalysed by mitochondrial enoyl-[acyl-carrier protein] reductase / trans-2-enoyl-CoA reductase: MECR.
17) Decanoyl-CoA + Acetyl-CoA <=> 3-Oxododecanoyl-CoA. Reaction R04742 (ACAA2, HADHB, ACAA1), as in step 12 of module M00087.
18) 3-Oxododecanoyl-CoA <=> (S)-3-Hydroxydodecanoyl-CoA. Reaction R04741 (HADH, EHHADH, HADHA), as in step 11 of module M00087.
19) (S)-3-Hydroxydodecanoyl-CoA <=> 2-trans-Dodecenoyl-CoA. Reaction R04170 (ECHS1, EHHADH, HADHA), as in step 10 of module M00087.
20) 2-trans-Dodecenoyl-CoA <=> Lauroyl-CoA. Lauroyl-CoA + NADP+ <=> 2-trans-Dodecenoyl-CoA + NADPH + H+ (R03856, EC 1.3.1.38). Catalysed by mitochondrial enoyl-[acyl-carrier protein] reductase / trans-2-enoyl-CoA reductase: MECR.
21) Lauroyl-CoA + Acetyl-CoA <=> 3-Oxotetradecanoyl-CoA. Reaction R03858 (ACAA2, HADHB, ACAA1), as in step 8 of module M00087.
22) 3-Oxotetradecanoyl-CoA <=> (S)-3-Hydroxytetradecanoyl-CoA. Reaction R04739 (HADH, EHHADH, HADHA), as in step 7 of module M00087.
23) (S)-3-Hydroxytetradecanoyl-CoA <=> trans-Tetradec-2-enoyl-CoA. Reaction R04740 (ECHS1, EHHADH, HADHA), as in step 6 of module M00087.
24) trans-Tetradec-2-enoyl-CoA <=> Tetradecanoyl-CoA. Tetradecanoyl-CoA + NADP+ <=> trans-Tetradec-2-enoyl-CoA + NADPH + H+ (R03989, EC 1.3.1.38). Catalysed by mitochondrial enoyl-[acyl-carrier protein] reductase / trans-2-enoyl-CoA reductase: MECR.
25) Tetradecanoyl-CoA + Acetyl-CoA <=> 3-Oxopalmitoyl-CoA. Reaction R03991 (ACAA2, HADHB, ACAA1), as in step 4 of module M00087.
26) 3-Oxopalmitoyl-CoA <=> (S)-3-Hydroxyhexadecanoyl-CoA. Reaction R04737 (HADH, EHHADH, HADHA), as in step 3 of module M00087.
27) (S)-3-Hydroxyhexadecanoyl-CoA <=> trans-Hexadec-2-enoyl-CoA. Reaction R04738 (ECHS1, EHHADH, HADHA), as in step 2 of module M00087.
28) trans-Hexadec-2-enoyl-CoA <=> Palmitoyl-CoA. Palmitoyl-CoA + NADP+ <=> trans-Hexadec-2-enoyl-CoA + NADPH + H+ (R01278, EC 1.3.1.38). Catalysed by mitochondrial enoyl-[acyl-carrier protein] reductase / trans-2-enoyl-CoA reductase: MECR.

[Cholesterol biosynthesis, FPP => cholesterol (module M00101, complete in this genome)]
1) trans,trans-Farnesyl diphosphate <=> Presqualene diphosphate. 2 trans,trans-Farnesyl diphosphate <=> Diphosphate + Presqualene diphosphate (R00702, EC 2.5.1.21). Catalysed by farnesyl-diphosphate farnesyltransferase: FDFT1 (104679113).
2) Presqualene diphosphate <=> Squalene. Presqualene diphosphate + NADPH + H+ <=> Diphosphate + Squalene + NADP+ (R02872, EC 2.5.1.21). Catalysed by farnesyl-diphosphate farnesyltransferase: FDFT1.
3) Squalene <=> (S)-2,3-Epoxysqualene. Squalene + Oxygen + [Reduced NADPH---hemoprotein reductase] <=> (S)-2,3-Epoxysqualene + [Oxidized NADPH---hemoprotein reductase] + H2O (R02874, EC 1.14.14.17). Catalysed by squalene monooxygenase: SQLE (104662802).
4) (S)-2,3-Epoxysqualene <=> Lanosterol (R03199, EC 5.4.99.7). Catalysed by lanosterol synthase: LSS (104667600).
5) Lanosterol <=> 4,4-Dimethyl-5alpha-cholesta-8,14,24-trien-3beta-ol. Lanosterol + 3 [Reduced NADPH---hemoprotein reductase] + 3 Oxygen <=> 4,4-Dimethyl-5alpha-cholesta-8,14,24-trien-3beta-ol + Formate + 3 [Oxidized NADPH---hemoprotein reductase] + 4 H2O (R05640, EC 1.14.14.154). Catalysed by sterol 14alpha-demethylase: 104654375.
6) 4,4-Dimethyl-5alpha-cholesta-8,14,24-trien-3beta-ol <=> 14-Demethyllanosterol. 14-Demethyllanosterol + NADP+ <=> 4,4-Dimethyl-5alpha-cholesta-8,14,24-trien-3beta-ol + NADPH + H+ (R05639, EC 1.3.1.70). Catalysed by Delta14-sterol reductase: TM7SF2 (104662828); Delta14-sterol reductase (lamin-B receptor): LBR (104668573).
7) 14-Demethyllanosterol <=> 4alpha-Methylzymosterol-4-carboxylate. 14-Demethyllanosterol + 6 Ferrocytochrome b5 + 3 Oxygen + 6 H+ <=> 4alpha-Methylzymosterol-4-carboxylate + 6 Ferricytochrome b5 + 4 H2O (R07509, EC 1.14.18.9). Catalysed by methylsterol monooxygenase: MSMO1 (104663423).
8) 4alpha-Methylzymosterol-4-carboxylate <=> 3-Keto-4-methylzymosterol. 4alpha-Methylzymosterol-4-carboxylate + NADP+ <=> 3-Keto-4-methylzymosterol + NADPH + H+ + CO2 (R07494, EC 1.1.1.170). Catalysed by sterol-4alpha-carboxylate 3-dehydrogenase (decarboxylating): NSDHL (104654022).
9) 3-Keto-4-methylzymosterol <=> 4alpha-Methylzymosterol. 3-Keto-4-methylzymosterol + NADPH + H+ <=> 4alpha-Methylzymosterol + NADP+ (R07495, EC 1.1.1.270). Catalysed by 17beta-estradiol 17-dehydrogenase / 3beta-hydroxysteroid 3-dehydrogenase: HSD17B7 (104656967).
10) 4alpha-Methylzymosterol <=> 4alpha-Carboxy-5alpha-cholesta-8,24-dien-3beta-ol. 4alpha-Methylzymosterol + 6 Ferrocytochrome b5 + 3 Oxygen + 6 H+ <=> 4alpha-Carboxy-5alpha-cholesta-8,24-dien-3beta-ol + 6 Ferricytochrome b5 + 4 H2O (R12403, EC 1.14.18.9). Catalysed by methylsterol monooxygenase: MSMO1.
11) 4alpha-Carboxy-5alpha-cholesta-8,24-dien-3beta-ol <=> Zymosterone. 4alpha-Carboxy-5alpha-cholesta-8,24-dien-3beta-ol + NADP+ <=> Zymosterone + NADPH + H+ + CO2 (R12404, EC 1.1.1.170). Catalysed by sterol-4alpha-carboxylate 3-dehydrogenase (decarboxylating): NSDHL.
12) Zymosterone <=> Zymosterol. Zymosterone + NADPH + H+ <=> Zymosterol + NADP+ (R12405, EC 1.1.1.270). Catalysed by 17beta-estradiol 17-dehydrogenase / 3beta-hydroxysteroid 3-dehydrogenase: HSD17B7.
13) Zymosterol <=> 5alpha-Cholest-8-en-3beta-ol. Zymosterol + NADPH + H+ <=> 5alpha-Cholest-8-en-3beta-ol + NADP+ (R07498, EC 1.3.1.72). Catalysed by Delta24-sterol reductase: DHCR24 (104669609).
14) 5alpha-Cholest-8-en-3beta-ol <=> Lathosterol. Lathosterol <=> 5alpha-Cholest-8-en-3beta-ol (R03353, EC 5.3.3.5). Catalysed by cholestenol Delta-isomerase: EBP (104660666).
15) Lathosterol <=> 7-Dehydrocholesterol. Lathosterol + 2 Ferrocytochrome b5 + Oxygen + 2 H+ <=> 7-Dehydrocholesterol + 2 Ferricytochrome b5 + 2 H2O (R07215, EC 1.14.19.20). Catalysed by Delta7-sterol 5-desaturase: SC5D (104657234).
16) 7-Dehydrocholesterol <=> Cholesterol. Cholesterol + NAD+ <=> 7-Dehydrocholesterol + NADH + H+ (R01451, EC 1.3.1.21). Catalysed by 7-dehydrocholesterol reductase: DHCR7 (104677122). Alternatively: Cholesterol + NADP+ <=> 7-Dehydrocholesterol + NADPH + H+ (R01456, EC 1.3.1.21). Catalysed by 7-dehydrocholesterol reductase: DHCR7.

[N-glycan precursor biosynthesis (module M00055, complete in this genome)]
1) Dolichyl phosphate <=> N-Acetyl-D-glucosaminyldiphosphodolichol. UDP-N-acetyl-alpha-D-glucosamine + Dolichyl phosphate <=> UMP + N-Acetyl-D-glucosaminyldiphosphodolichol (R05969, EC 2.7.8.15). Catalysed by UDP-N-acetylglucosamine--dolichyl-phosphate N-acetylglucosaminephosphotransferase: DPAGT1 (104657207).
2) N-Acetyl-D-glucosaminyldiphosphodolichol <=> N,N'-Chitobiosyldiphosphodolichol. UDP-N-acetyl-D-glucosamine + N-Acetyl-D-glucosaminyldiphosphodolichol <=> UDP + N,N'-Chitobiosyldiphosphodolichol (R05970, EC 2.4.1.141). Catalysed by beta-1,4-N-acetylglucosaminyltransferase: ALG13 (104668599); beta-1,4-N-acetylglucosaminyltransferase: ALG14 (104679535).
3) N,N'-Chitobiosyldiphosphodolichol <=> (GlcNAc)2 (Man)1 (PP-Dol)1. GDP-D-mannose + N,N'-Chitobiosyldiphosphodolichol <=> GDP + G00003 (R05972, EC 2.4.1.142). Catalysed by beta-1,4-mannosyltransferase: ALG1 (104654665).
4) (GlcNAc)2 (Man)1 (PP-Dol)1 <=> (GlcNAc)2 (Man)2 (PP-Dol)1. GDP-D-mannose + G00003 <=> GDP + G00004 (R05973, EC 2.4.1.132). Catalysed by alpha-1,3/alpha-1,6-mannosyltransferase: ALG2 (104657764).
5) (GlcNAc)2 (Man)2 (PP-Dol)1 <=> (GlcNAc)2 (Man)3 (PP-Dol)1. GDP-D-mannose + G00004 <=> GDP + G00005 (R06238, EC 2.4.1.257). Catalysed by alpha-1,3/alpha-1,6-mannosyltransferase: ALG2.
6) (GlcNAc)2 (Man)3 (PP-Dol)1 <=> (GlcNAc)2 (Man)4 (PP-Dol)1. G00005 + GDP-D-mannose <=> G10526 + GDP (R06127, EC 2.4.1.131). Catalysed by alpha-1,2-mannosyltransferase: ALG11 (104653861).
7) (GlcNAc)2 (Man)4 (PP-Dol)1 <=> (GlcNAc)2 (Man)5 (PP-Dol)1. G10526 + GDP-D-mannose <=> G00006 + GDP (R06128, EC 2.4.1.131). Catalysed by alpha-1,2-mannosyltransferase: ALG11.
8) (GlcNAc)2 (Man)5 (PP-Dol)1 <=> (GlcNAc)2 (Man)6 (PP-Dol)1. Dolichyl phosphate D-mannose + G00006 <=> Dolichyl phosphate + G10595 (R06258, EC 2.4.1.258). Catalysed by alpha-1,3-mannosyltransferase: ALG3 (104664632).
9) (GlcNAc)2 (Man)6 (PP-Dol)1 <=> (GlcNAc)2 (Man)7 (PP-Dol)1. Dolichyl phosphate D-mannose + G10595 <=> Dolichyl phosphate + G10596 (R06259, EC 2.4.1.259). Catalysed by alpha-1,2-mannosyltransferase: ALG9 (104677341).
10) (GlcNAc)2 (Man)7 (PP-Dol)1 <=> (GlcNAc)2 (Man)8 (PP-Dol)1. Dolichyl phosphate D-mannose + G10596 <=> Dolichyl phosphate + G10597 (R06260, EC 2.4.1.260). Catalysed by alpha-1,6-mannosyltransferase: ALG12 (104670360).
11) (GlcNAc)2 (Man)8 (PP-Dol)1 <=> (GlcNAc)2 (Man)9 (PP-Dol)1. Dolichyl phosphate D-mannose + G10597 <=> Dolichyl phosphate + G00007 (R06261, EC 2.4.1.261). Catalysed by alpha-1,2-mannosyltransferase: ALG9.
12) From the substrate of step 1: Dolichyl phosphate <=> Dolichyl beta-D-glucosyl phosphate. UDP-glucose + Dolichyl phosphate <=> UDP + Dolichyl beta-D-glucosyl phosphate (R01005, EC 2.4.1.117). Catalysed by dolichyl-phosphate beta-glucosyltransferase: ALG5 (104677936).
13) Dolichyl beta-D-glucosyl phosphate + (GlcNAc)2 (Man)9 (PP-Dol)1 <=> (Glc)1 (GlcNAc)2 (Man)9 (PP-Dol)1. Dolichyl D-glucosyl phosphate + G00007 <=> Dolichyl phosphate + G10598 (R06262, EC 2.4.1.267). Catalysed by alpha-1,3-glucosyltransferase: ALG6 (104668064).
14) (Glc)1 (GlcNAc)2 (Man)9 (PP-Dol)1 <=> (Glc)2 (GlcNAc)2 (Man)9 (PP-Dol)1. Dolichyl D-glucosyl phosphate + G10598 <=> Dolichyl phosphate + G10599 (R06263, EC 2.4.1.265). Catalysed by alpha-1,3-glucosyltransferase: ALG8 (104664304).
15) (Glc)2 (GlcNAc)2 (Man)9 (PP-Dol)1 <=> (Glc)3 (GlcNAc)2 (Man)9 (PP-Dol)1. Dolichyl D-glucosyl phosphate + G10599 <=> Dolichyl phosphate + G00008 (R06264, EC 2.4.1.256). Catalysed by alpha-1,2-glucosyltransferase: ALG10 (104680792).

[Citrate cycle (TCA cycle, Krebs cycle) (module M00009, complete in this genome)]
1) Acetyl-CoA + Oxaloacetate <=> Citrate. Citrate + CoA <=> Acetyl-CoA + H2O + Oxaloacetate (R00351, EC 2.3.3.1). Catalysed by citrate synthase: CS (104673680).
2) Citrate <=> Isocitrate. Citrate <=> cis-Aconitate + H2O (R01325, EC 4.2.1.3). Catalysed by aconitate hydratase: ACO1 (104655061), ACO2 (104672226). Then: Isocitrate <=> cis-Aconitate + H2O (R01900, EC 4.2.1.3). Catalysed by aconitate hydratase: ACO1, ACO2. Alternatively: Citrate <=> Isocitrate (R01324, EC 4.2.1.3). Catalysed by aconitate hydratase: ACO1, ACO2.
3) Isocitrate <=> 2-Oxoglutarate. Isocitrate + NADP+ <=> Oxalosuccinate + NADPH + H+ (R01899, EC 1.1.1.42). Catalysed by isocitrate dehydrogenase: IDH1 (104672972), IDH2 (104674338). Then: Oxalosuccinate <=> 2-Oxoglutarate + CO2 (R00268, EC 1.1.1.42). Catalysed by isocitrate dehydrogenase: IDH1, IDH2. Alternatively: Isocitrate + NADP+ <=> 2-Oxoglutarate + CO2 + NADPH + H+ (R00267, EC 1.1.1.42). Catalysed by isocitrate dehydrogenase: IDH1, IDH2. Alternatively: Isocitrate + NAD+ <=> 2-Oxoglutarate + CO2 + NADH + H+ (R00709, EC 1.1.1.41). Catalysed by isocitrate dehydrogenase (NAD+): IDH3G (104661175), IDH3A (104674376), IDH3B (104674627).
4) 2-Oxoglutarate + Enzyme N6-(lipoyl)lysine => [Dihydrolipoyllysine-residue succinyltransferase] S-succinyldihydrolipoyllysine. 2-Oxoglutarate + Thiamin diphosphate <=> 3-Carboxy-1-hydroxypropyl-ThPP + CO2 (R00621, EC 1.2.4.2). Catalysed by 2-oxoglutarate dehydrogenase E1 component: OGDH (104671151), OGDHL (104677708). Then: 3-Carboxy-1-hydroxypropyl-ThPP + Enzyme N6-(lipoyl)lysine <=> [Dihydrolipoyllysine-residue succinyltransferase] S-succinyldihydrolipoyllysine + Thiamin diphosphate (R03316, EC 1.2.4.2). Catalysed by 2-oxoglutarate dehydrogenase E1 component: OGDH, OGDHL. Alternatively: 2-Oxoglutarate + Enzyme N6-(lipoyl)lysine <=> [Dihydrolipoyllysine-residue succinyltransferase] S-succinyldihydrolipoyllysine + CO2 (R01700, EC 1.2.4.2). Catalysed by 2-oxoglutarate dehydrogenase E1 component: OGDH, OGDHL.
5) [Dihydrolipoyllysine-residue succinyltransferase] S-succinyldihydrolipoyllysine => Succinyl-CoA + Enzyme N6-(dihydrolipoyl)lysine. Succinyl-CoA + Enzyme N6-(dihydrolipoyl)lysine <=> CoA + [Dihydrolipoyllysine-residue succinyltransferase] S-succinyldihydrolipoyllysine (R02570, EC 2.3.1.61). Catalysed by 2-oxoglutarate dehydrogenase E2 component (dihydrolipoamide succinyltransferase): DLST (104677580).
6) Enzyme N6-(dihydrolipoyl)lysine <=> Enzyme N6-(lipoyl)lysine. Enzyme N6-(dihydrolipoyl)lysine + NAD+ <=> Enzyme N6-(lipoyl)lysine + NADH + H+ (R07618, EC 1.8.1.4). Catalysed by dihydrolipoyl dehydrogenase: DLD (104677414).
7) Succinyl-CoA <=> Succinate. GTP + Succinate + CoA <=> GDP + Orthophosphate + Succinyl-CoA (R00432, EC 6.2.1.4). Catalysed by succinyl-CoA synthetase alpha subunit: SUCLG1 (104665951); succinyl-CoA synthetase beta subunit: 104660507, 104661533, SUCLA2 (104662766), 104678622. Alternatively: ITP + Succinate + CoA <=> IDP + Orthophosphate + Succinyl-CoA (R00727, EC 6.2.1.4). Catalysed by succinyl-CoA synthetase alpha subunit: SUCLG1; succinyl-CoA synthetase beta subunit: 104660507, 104661533, SUCLA2, 104678622.
8) Succinate <=> Fumarate. Quinone + Succinate <=> Hydroquinone + Fumarate (R02164, EC 1.3.5.1). Catalysed by succinate dehydrogenase (ubiquinone) flavoprotein subunit: 104662045, SDHA (104668708); succinate dehydrogenase (ubiquinone) iron-sulfur subunit: SDHB (104669912); succinate dehydrogenase (ubiquinone) cytochrome b560 subunit: 104663917, SDHC (104665348), 104669001, 104675621; succinate dehydrogenase (ubiquinone) membrane anchor subunit: SDHD (104677354).
9) Fumarate <=> (S)-Malate. (S)-Malate <=> Fumarate + H2O (R01082, EC 4.2.1.2). Catalysed by fumarate hydratase, class II: 104656242, FH (104679203).
10) (S)-Malate <=> Oxaloacetate. (S)-Malate + NAD+ <=> Oxaloacetate + NADH + H+ (R00342, EC 1.1.1.37). Catalysed by malate dehydrogenase: MDH1 (104669214); malate dehydrogenase: 104663627, MDH2 (104681214).

[Pentose phosphate pathway (Pentose phosphate cycle) (module M00004, complete in this genome)]
1) beta-D-Glucose 6-phosphate <=> D-Glucono-1,5-lactone 6-phosphate. beta-D-Glucose 6-phosphate + NADP+ <=> D-Glucono-1,5-lactone 6-phosphate + NADPH + H+ (R02736, EC 1.1.1.363, 1.1.1.49). Catalysed by glucose-6-phosphate 1-dehydrogenase: G6PD (104667047); hexose-6-phosphate dehydrogenase: H6PD (104663055). Alternatively: beta-D-Glucose 6-phosphate + NAD+ <=> D-Glucono-1,5-lactone 6-phosphate + NADH + H+ (R10907, EC 1.1.1.363). Catalysed by glucose-6-phosphate 1-dehydrogenase: G6PD.
2) D-Glucono-1,5-lactone 6-phosphate <=> 6-Phospho-D-gluconate. D-Glucono-1,5-lactone 6-phosphate + H2O <=> 6-Phospho-D-gluconate (R02035, EC 3.1.1.31). Catalysed by 6-phosphogluconolactonase: PGLS (104660967); hexose-6-phosphate dehydrogenase: H6PD.
3) 6-Phospho-D-gluconate <=> D-Ribulose 5-phosphate. 6-Phospho-D-gluconate + NADP+ <=> D-Ribulose 5-phosphate + CO2 + NADPH + H+ (R01528, EC 1.1.1.44). Catalysed by 6-phosphogluconate dehydrogenase: PGD (104663043). Alternatively: 6-Phospho-D-gluconate + NAD+ <=> D-Ribulose 5-phosphate + CO2 + NADH + H+ (R10221, EC 1.1.1.343). Catalysed by 6-phosphogluconate dehydrogenase: PGD.
4) D-Ribulose 5-phosphate <=> D-Xylulose 5-phosphate (R01529, EC 5.1.3.1). Catalysed by ribulose-phosphate 3-epimerase: RPE (104655501).
5) From the product of step 3: D-Ribulose 5-phosphate <=> D-Ribose 5-phosphate. D-Ribose 5-phosphate <=> D-Ribulose 5-phosphate (R01056, EC 5.3.1.6). Catalysed by ribose 5-phosphate isomerase A: 104669317, RPIA (104674184).
6) D-Ribose 5-phosphate + D-Xylulose 5-phosphate <=> Sedoheptulose 7-phosphate + D-Glyceraldehyde 3-phosphate. Sedoheptulose 7-phosphate + D-Glyceraldehyde 3-phosphate <=> D-Ribose 5-phosphate + D-Xylulose 5-phosphate (R01641, EC 2.2.1.1). Catalysed by transketolase: TKTL1 (104670345), TKTL2 (104672202), TKT (104672392).
7) Sedoheptulose 7-phosphate + D-Glyceraldehyde 3-phosphate <=> D-Erythrose 4-phosphate + D-Fructose 6-phosphate (R08575, EC 2.2.1.2). Catalysed by transaldolase: TALDO1 (104682447).
8) D-Erythrose 4-phosphate + D-Xylulose 5-phosphate <=> D-Fructose 6-phosphate + D-Glyceraldehyde 3-phosphate. D-Fructose 6-phosphate + D-Glyceraldehyde 3-phosphate <=> D-Erythrose 4-phosphate + D-Xylulose 5-phosphate (R01067, EC 2.2.1.1). Catalysed by transketolase: TKTL1, TKTL2, TKT.
9) D-Fructose 6-phosphate <=> alpha-D-Glucose 6-phosphate. alpha-D-Glucose 6-phosphate <=> D-Fructose 6-phosphate (R13199, EC 5.3.1.9). Catalysed by glucose-6-phosphate isomerase: GPI (104659559), 104682438.
10) alpha-D-Glucose 6-phosphate <=> beta-D-Glucose 6-phosphate (R02739, EC 5.3.1.9). Catalysed by glucose-6-phosphate isomerase: GPI, 104682438.

[Glycolysis (Embden-Meyerhof pathway), glucose => pyruvate (module M00001, complete in this genome)]
1) alpha-D-Glucose <=> alpha-D-Glucose 6-phosphate. ATP + alpha-D-Glucose <=> ADP + alpha-D-Glucose 6-phosphate (R01786, EC 2.7.1.1, 2.7.1.2). Catalysed by hexokinase: HKDC1 (104661961), HK1 (104661963), HK2 (104674833), HK3 (104680441); glucokinase: GCK (104671144). Alternatively: alpha-D-Glucose + ADP <=> alpha-D-Glucose 6-phosphate + AMP (R09085, EC 2.7.1.147). Catalysed by ADP-dependent glucokinase: ADPGK (104673839).
2) alpha-D-Glucose 6-phosphate <=> D-Fructose 6-phosphate. Reaction R13199 (GPI, 104682438), as in step 9 of module M00004.
3) D-Fructose 6-phosphate <=> D-Fructose 1,6-bisphosphate. ATP + D-Fructose 6-phosphate <=> ADP + D-Fructose 1,6-bisphosphate (R00756, EC 2.7.1.11). Catalysed by 6-phosphofructokinase 1: PFKM (104654845), PFKL (104659937), PFKP (104678915).
4) D-Fructose 1,6-bisphosphate <=> Glycerone phosphate + D-Glyceraldehyde 3-phosphate (R01068, EC 4.1.2.13). Catalysed by fructose-bisphosphate aldolase, class I: 104654332, ALDOC (104669376), ALDOB (104670801), ALDOA (104681220).
5) Glycerone phosphate <=> D-Glyceraldehyde 3-phosphate. D-Glyceraldehyde 3-phosphate <=> Glycerone phosphate (R01015, EC 5.3.1.1). Catalysed by triosephosphate isomerase (TIM): 104669857, TPI1 (104680091).
6) D-Glyceraldehyde 3-phosphate <=> 3-Phospho-D-glyceroyl phosphate. D-Glyceraldehyde 3-phosphate + Orthophosphate + NAD+ <=> 3-Phospho-D-glyceroyl phosphate + NADH + H+ (R01061, EC 1.2.1.12). Catalysed by glyceraldehyde 3-phosphate dehydrogenase (phosphorylating): 104656959, 104660591, 104673551, GAPDH (104680115), 115892904, 115899909; glyceraldehyde-3-phosphate dehydrogenase (phosphorylating), spermatogenic: GAPDHS (104667096).
7) 3-Phospho-D-glyceroyl phosphate <=> 3-Phospho-D-glycerate. ATP + 3-Phospho-D-glycerate <=> ADP + 3-Phospho-D-glyceroyl phosphate (R01512, EC 2.7.2.3). Catalysed by phosphoglycerate kinase: 104654124, 104658555, PGK2 (104671490), PGK1 (104682774).
8) 3-Phospho-D-glycerate <=> 2-Phospho-D-glycerate. 2-Phospho-D-glycerate <=> 3-Phospho-D-glycerate (R01518, EC 5.4.2.11). Catalysed by 2,3-bisphosphoglycerate-dependent phosphoglycerate mutase: 104658090, PGAM2 (104671137), 104675028, PGAM1 (104682816); bisphosphoglycerate/phosphoglycerate mutase: BPGM (104655279), 104657786.
9) 2-Phospho-D-glycerate <=> Phosphoenolpyruvate. 2-Phospho-D-glycerate <=> Phosphoenolpyruvate + H2O (R00658, EC 4.2.1.11). Catalysed by enolase 1/2/3: ENO1 (104663061), ENO3 (104666050), ENO2 (104680088); enolase 4: ENO4 (104682312).
10) Phosphoenolpyruvate <=> Pyruvate. ATP + Pyruvate <=> ADP + Phosphoenolpyruvate (R00200, EC 2.7.1.40). Catalysed by pyruvate kinase: PKM (104663550); pyruvate kinase isozymes R/L: PKLR (104659593).

[O-glycan biosynthesis, mannose type (core M3) (module M00872, complete in this genome)]
1) Dolichyl phosphate D-mannose + [Protein]-L-serine <=> (Man)1 (Ser/Thr)1. Dolichyl phosphate D-mannose + [Protein]-L-serine <=> Dolichyl phosphate + G13027 (R07620, EC 2.4.1.109). Catalysed by dolichyl-phosphate-mannose-protein mannosyltransferase: POMT1 (104669759), POMT2 (104677614).
2) (Man)1 (Ser/Thr)1 <=> (GlcNAc)1 (Man)1 (Ser/Thr)1. UDP-N-acetyl-D-glucosamine + G13027 <=> UDP + G13087 (R11407, EC 2.4.1.312). Catalysed by protein O-mannose beta-1,4-N-acetylglucosaminyltransferase: POMGNT2 (104670961).
3) (GlcNAc)1 (Man)1 (Ser/Thr)1 <=> O-mannose core M3. G13087 + UDP-N-acetyl-D-galactosamine <=> O-mannose core M3 + UDP (R12292, EC 2.4.1.313). Catalysed by beta-1,3-N-acetylgalactosaminyltransferase 2: B3GALNT2 (104679172).
4) O-mannose core M3 <=> Phospho-core M3. O-mannose core M3 + ATP <=> Phospho-core M3 + ADP (R12293, EC 2.7.1.183). Catalysed by glycoprotein-mannosyl O6-kinase: POMK (104668311).
5) New starting compound: CTP + D-Ribitol 5-phosphate <=> CDP-ribitol. CTP + D-Ribitol 5-phosphate <=> Diphosphate + CDP-ribitol (R02921, EC 2.7.7.40). Catalysed by D-ribitol-5-phosphate cytidylyltransferase: CRPPA (104657804).
6) CDP-ribitol + Phospho-core M3 <=> (GalNAc)1 (GlcNAc)1 (Man)1 (Rib-ol)1 (P)2 (Ser/Thr)1. Phospho-core M3 + CDP-ribitol <=> G13093 + CMP (R12294, EC 2.7.8.-). Catalysed by fukutin: FKTN (104654210).
7) (GalNAc)1 (GlcNAc)1 (Man)1 (Rib-ol)1 (P)2 (Ser/Thr)1 <=> (GalNAc)1 (GlcNAc)1 (Man)1 (Rib-ol)2 (P)3 (Ser/Thr)1. G13093 + CDP-ribitol <=> G13094 + CMP (R12295, EC 2.7.8.-). Catalysed by fukutin-related protein: FKRP (104673400).
8) (GalNAc)1 (GlcNAc)1 (Man)1 (Rib-ol)2 (P)3 (Ser/Thr)1 <=> (GalNAc)1 (GlcNAc)1 (Man)1 (Rib-ol)2 (Xyl)1 (P)3 (Ser/Thr)1. UDP-D-xylose + G13094 <=> UDP + G13095 (R12244, EC 2.4.2.61). Catalysed by alpha-dystroglycan beta1,4-xylosyltransferase: RXYLT1 (104680841).
9) (GalNAc)1 (GlcNAc)1 (Man)1 (Rib-ol)2 (Xyl)1 (P)3 (Ser/Thr)1 <=> (GalNAc)1 (GlcA)1 (GlcNAc)1 (Man)1 (Rib-ol)2 (Xyl)1 (P)3 (Ser/Thr)1. G13095 + UDP-D-glucuronate <=> G13096 + UDP (R12296, EC 2.4.1.-). Catalysed by beta-1,4-glucuronyltransferase 1: B4GAT1 (104664780).
10) (GalNAc)1 (GlcA)1 (GlcNAc)1 (Man)1 (Rib-ol)2 (Xyl)1 (P)3 (Ser/Thr)1 <=> (GalNAc)1 (GlcA)1 (GlcNAc)1 (Man)1 (Rib-ol)2 (Xyl)2 (P)3 (Ser/Thr)1. G13096 + UDP-D-xylose <=> G13097 + UDP (R12297, EC 2.4.2.-). Catalysed by glycosyltransferase-like protein LARGE: LARGE2 (104668383), LARGE1 (104668644).
11) (GalNAc)1 (GlcA)1 (GlcNAc)1 (Man)1 (Rib-ol)2 (Xyl)2 (P)3 (Ser/Thr)1 <=> (GalNAc)1 (GlcA)2 (GlcNAc)1 (Man)1 (Rib-ol)2 (Xyl)2 (P)3 (Ser/Thr)1. G13097 + UDP-D-glucuronate <=> G13098 + UDP (R12298, EC 2.4.1.-). Catalysed by glycosyltransferase-like protein LARGE: LARGE2, LARGE1.

[De novo purine biosynthesis, PRPP + glutamine => IMP (module M00048, complete in this genome)]
1) 5-Phospho-alpha-D-ribose 1-diphosphate + L-Glutamine <=> 5-Phosphoribosylamine. 5-Phosphoribosylamine + Diphosphate + L-Glutamate <=> L-Glutamine + 5-Phospho-alpha-D-ribose 1-diphosphate + H2O (R01072, EC 2.4.2.14). Catalysed by amidophosphoribosyltransferase: PPAT (104655716).
2) 5-Phosphoribosylamine <=> 5'-Phosphoribosylglycinamide. ATP + 5-Phosphoribosylamine + Glycine <=> ADP + Orthophosphate + 5'-Phosphoribosylglycinamide (R04144, EC 6.3.4.13). Catalysed by phosphoribosylamine--glycine ligase / phosphoribosylglycinamide formyltransferase / phosphoribosylformylglycinamidine cyclo-ligase: GART (104658753).
3) 5'-Phosphoribosylglycinamide <=> 5'-Phosphoribosyl-N-formylglycinamide. 10-Formyltetrahydrofolate + 5'-Phosphoribosylglycinamide <=> Tetrahydrofolate + 5'-Phosphoribosyl-N-formylglycinamide (R04325, EC 2.1.2.2). Catalysed by phosphoribosylamine--glycine ligase / phosphoribosylglycinamide formyltransferase / phosphoribosylformylglycinamidine cyclo-ligase: GART.
4) 5'-Phosphoribosyl-N-formylglycinamide <=> 2-(Formamido)-N1-(5'-phosphoribosyl)acetamidine. ATP + 5'-Phosphoribosyl-N-formylglycinamide + L-Glutamine + H2O <=> ADP + Orthophosphate + 2-(Formamido)-N1-(5'-phosphoribosyl)acetamidine + L-Glutamate (R04463, EC 6.3.5.3). Catalysed by phosphoribosylformylglycinamidine synthase: PFAS (104661688).
5) 2-(Formamido)-N1-(5'-phosphoribosyl)acetamidine <=> Aminoimidazole ribotide. ATP + 2-(Formamido)-N1-(5'-phosphoribosyl)acetamidine <=> ADP + Orthophosphate + Aminoimidazole ribotide (R04208, EC 6.3.3.1). Catalysed by phosphoribosylamine--glycine ligase / phosphoribosylglycinamide formyltransferase / phosphoribosylformylglycinamidine cyclo-ligase: GART.
6) Aminoimidazole ribotide <=> 5-Carboxyamino-1-(5-phospho-D-ribosyl)imidazole. Reaction R07404. No gene is listed for this step.
7) 5-Carboxyamino-1-(5-phospho-D-ribosyl)imidazole <=> 1-(5-Phospho-D-ribosyl)-5-amino-4-imidazolecarboxylate. Reaction R07405. No gene is listed for this step.
  Alternative to steps 6-7: Aminoimidazole ribotide <=> 1-(5-Phospho-D-ribosyl)-5-amino-4-imidazolecarboxylate. 1-(5-Phospho-D-ribosyl)-5-amino-4-imidazolecarboxylate <=> Aminoimidazole ribotide + CO2 (R04209, EC 4.1.1.21). Catalysed by phosphoribosylaminoimidazole carboxylase / phosphoribosylaminoimidazole-succinocarboxamide synthase: PAICS (104655715).
8) 1-(5-Phospho-D-ribosyl)-5-amino-4-imidazolecarboxylate <=> 1-(5'-Phosphoribosyl)-5-amino-4-(N-succinocarboxamide)-imidazole. ATP + 1-(5-Phospho-D-ribosyl)-5-amino-4-imidazolecarboxylate + L-Aspartate <=> ADP + Orthophosphate + 1-(5'-Phosphoribosyl)-5-amino-4-(N-succinocarboxamide)-imidazole (R04591, EC 6.3.2.6). Catalysed by phosphoribosylaminoimidazole carboxylase / phosphoribosylaminoimidazole-succinocarboxamide synthase: PAICS.
9) 1-(5'-Phosphoribosyl)-5-amino-4-(N-succinocarboxamide)-imidazole <=> 1-(5'-Phosphoribosyl)-5-amino-4-imidazolecarboxamide. 1-(5'-Phosphoribosyl)-5-amino-4-(N-succinocarboxamide)-imidazole <=> Fumarate + 1-(5'-Phosphoribosyl)-5-amino-4-imidazolecarboxamide (R04559, EC 4.3.2.2). Catalysed by adenylosuccinate lyase: ADSL (104674850).
10) 1-(5'-Phosphoribosyl)-5-amino-4-imidazolecarboxamide <=> 1-(5'-Phosphoribosyl)-5-formamido-4-imidazolecarboxamide. 10-Formyltetrahydrofolate + 1-(5'-Phosphoribosyl)-5-amino-4-imidazolecarboxamide <=> Tetrahydrofolate + 1-(5'-Phosphoribosyl)-5-formamido-4-imidazolecarboxamide (R04560, EC 2.1.2.3). Catalysed by phosphoribosylaminoimidazolecarboxamide formyltransferase / IMP cyclohydrolase: ATIC (104669241).
